Cardiolipin Biosynthesis CL(i-14:0/i-16:0/17:0/i-17:0) (SMP0516727)

Organism: Mus musculus
Category: Metabolite Pathway / Metabolic

Description:
Cardiolipin (CL) is an important component of the inner mitochondrial membrane where it constitutes about 20% of the total lipid composition. It is essential for the optimal function of numerous enzymes that are involved in mitochondrial energy metabolism (Wikipedia). Cardiolipin biosynthesis occurs mainly in the mitochondria, but there also exists an alternative synthesis route for CDP-diacylglycerol that takes place in the endoplasmic reticulum. This second route may supplement this pathway. All membrane-localized enzymes are coloured dark green in the image. First, dihydroxyacetone phosphate (or glycerone phosphate) from glycolysis is used by the cytosolic enzyme glycerol-3-phosphate dehydrogenase [NAD(+)] to synthesize sn-glycerol 3-phosphate. Second, the mitochondrial outer membrane enzyme glycerol-3-phosphate acyltransferase esterifies an acyl-group to the sn-1 position of sn-glycerol 3-phosphate to form 1-acyl-sn-glycerol 3-phosphate (lysophosphatidic acid or LPA). Third, the enzyme 1-acyl-sn-glycerol-3-phosphate acyltransferase converts LPA into phosphatidic acid (PA or 1,2-diacyl-sn-glycerol 3-phosphate) by esterifying an acyl-group to the sn-2 position of the glycerol backbone. PA is then transferred to the inner mitochondrial membrane to continue cardiolipin synthesis. Fourth, magnesium-dependent phosphatidate cytidylyltransferase catalyzes the conversion of PA into CDP-diacylglycerol. Fifth, CDP-diacylglycerol--glycerol-3-phosphate 3-phosphatidyltransferase synthesizes phosphatidylglycerophosphate (PGP). Sixth, phosphatidylglycerophosphatase and protein-tyrosine phosphatase dephosphorylates PGP to form phosphatidylglycerol (PG). Last, cardiolipin synthase catalyzes the synthesis of cardiolipin by transferring a phosphatidyl group from a second CDP-diacylglycerol to PG. It requires a divalent metal cation cofactor.

Reactions among these elements:
1. Dihydroxyacetone phosphate + NADH => Glycerol 3-phosphate + NAD; enzyme: Glycerol-3-phosphate dehydrogenase [NAD(+)], cytoplasmic (Gpd1)
2. Isotetradecanoyl-CoA + Glycerol 3-phosphate => Coenzyme A + LysoPA(i-14:0/0:0); enzyme: Glycerol-3-phosphate acyltransferase
3. LysoPA(i-14:0/0:0) + Isohexadecanoyl-CoA => PA(i-14:0/i-16:0) + Coenzyme A; enzyme: 1-Acyl-sn-glycerol-3-phosphate acyltransferase epsilon
4. Cytidine triphosphate + PA(i-14:0/i-16:0) => Pyrophosphate + CDP-DG(i-14:0/i-16:0); enzyme: Phosphatidate cytidylyltransferase 2
5. CDP-DG(i-14:0/i-16:0) + Glycerol 3-phosphate => PGP(i-14:0/i-16:0) + Cytidine monophosphate; enzyme: CDP-diacylglycerol--glycerol-3-phosphate 3-phosphatidyltransferase, mitochondrial

Proteins:
Glycerol-3-phosphate dehydrogenase [NAD(+)], cytoplasmic (Gpd1, P13707); Glycerol-3-phosphate dehydrogenase [NAD(+)], cytoplasmic (Gpd1, Q5DTS5); 1-Acyl-sn-glycerol-3-phosphate acyltransferase epsilon (Agpat5, Q9D1E8); 1-acyl-sn-glycerol-3-phosphate acyltransferase epsilon (Agpat5, Q8CGN6); Phosphatidate cytidylyltransferase 2 (Cds2, Q99L43); Phosphatidate cytidylyltransferase 2 (Cds2, Q6NSU1); CDP-diacylglycerol--glycerol-3-phosphate 3-phosphatidyltransferase, mitochondrial (Pgs1, Q8BHF7); CDP-diacylglycerol--glycerol-3-phosphate 3-phosphatidyltransferase, mitochondrial (Pgs1, Q8R4R7); Phosphatidylglycerophosphatase and protein-tyrosine phosphatase 1 (Ptpmt1, Q66GT5); Phosphatidylglycerophosphatase and protein-tyrosine phosphatase 1 (Ptpmt1, Q9D622); Glycerol-3-phosphate acyltransferase; Cardiolipin synthase

Genes in the diagram:
Gpam, Crls1

Metabolites:
CDP-DG(i-14:0/i-16:0); Coenzyme A; Cytidine monophosphate; Cytidine triphosphate; Dihydroxyacetone phosphate; Glycerol 3-phosphate; Hydrogen Ion; Isohexadecanoyl-CoA; Isotetradecanoyl-CoA; LysoPA(i-14:0/0:0); NAD; NADH; PA(i-14:0/i-16:0); PG(16:0/16:0); PGP(i-14:0/i-16:0); Phosphate; Pyrophosphate; Water

References:
PMID 3027100, PMID 3755721, PMID 3015943, PMID 1721057, PMID 16682971, PMID 16141072